Carbon fixation in photosynthetic organisms in Aspergillus fumigatus Af293
Subsystem of 1-D-2-2s-3 (bnsb-lab-iith/NAViFluX), a genome-scale metabolic model of Aspergillus fumigatus Af293. It holds 3 reactions and 4 genes.
The model file names no subsystems; reactions are grouped by the subsystem or pathway that their identifiers have in BiGG, VMH, KEGG or MetaCyc, so a group may be only a fragment of its pathway.

reaction | equation | compartment | EC | gene rule | PMID
sedoheptulose 1,7-bisphosphate D-glyceraldehyde-3-phosphate-lyase | sedoheptulose 1,7-bisphosphate <-> Glycerone phosphate + D-erythrose 4-phosphate | cytosol | 4.1.2.13 | AFUA_3G11690 or AFUA_5G10290 | -
D-Fructose 6-phosphate:D-glyceraldehyde-3-phosphate glycolaldehyde transferase | D-glyceraldehyde 3-phosphate + D-fructose 6-phosphate <-> D-xylulose 5-phosphate + D-erythrose 4-phosphate | cytosol | 2.2.1.1 | tktA [AFUA_1G13500] | -
Sedoheptulose 1,7-bisphosphate 1-phosphohydrolase | H2O + sedoheptulose 1,7-bisphosphate -> phosphate + sedoheptulose 7-phosphate | cytosol | 3.1.3.11, 3.1.3.37 | fbp1 [AFUA_4G11310] | -